One subsystem of Path2Models BMID000000140796, a genome-scale metabolic model of Synechococcus sp. (strain JA-3-3Ab): 32 reactions and 43 genes.
The model assigns no subsystems; reactions are grouped by the KEGG pathway of their KEGG reaction, so a group may be only a fragment of its pathway. Arrows are two-way because the pipeline did not curate directions.

1. ATP:acetate phosphotransferase, EC 2.7.2.1, 2.7.2.15
   acetyl phosphate(2-) + ADP <=> acetate + ATP  (intracellular)
   Genes: CYA_2688 or MetaCyc_GHFX_2680_MONOMER

2. diphosphate:acetate phosphotransferase, EC 2.7.2.12
   acetyl phosphate(2-) + phosphate <=> diphosphate(3-) + acetate  (intracellular)
   Genes: CYA_2688

3. (R)-S-Lactoylglutathione methylglyoxal-lyase (isomerizing), EC 4.4.1.5
   methylglyoxal + glutathione <=> (R)-S-lactoylglutathionate(1-)  (intracellular)
   Genes: CYA_1244 or MetaCyc_GHFX_1238_MONOMER

4. (R)-S-Lactoylglutathione hydrolase, EC 3.1.2.6
   H(+) + (R)-lactate + glutathione <=> (R)-S-lactoylglutathionate(1-) + H2O  (intracellular)
   Genes: CYA_1132 or CYA_1720 or MetaCyc_GHFX_1126_MONOMER

5. Acetyl-CoA:carbon-dioxide ligase (ADP-forming), EC 6.4.1.2
   H(+) + malonyl-CoA(5-) + ADP + phosphate <=> acetyl-CoA(4-) + ATP + bicarbonate  (intracellular)
   Genes: CYA_0852 or CYA_1271 or CYA_2104 or CYA_2152

6. acetyl-CoA:enzyme N6-(dihydrolipoyl)lysine S-acetyltransferase, EC 2.3.1.12
   dihydrolipoylprotein + acetyl-CoA(4-) <=> CoA + [Dihydrolipoyllysine-residue acetyltransferase] S-acetyldihydrolipoyllysine  (intracellular)
   Genes: CYA_0742 or CYA_0519 or CYA_2059 or CYA_2326

7. R03270, EC 1.2.4.1
   H(+) + [Dihydrolipoyllysine-residue acetyltransferase] S-acetyldihydrolipoyllysine + Thiamine diphosphate <=> 2-Hydroxyethyl-ThPP + Enzyme N6-(lipoyl)lysine  (intracellular)
   Genes: CYA_0519 or CYA_2326 or CYA_0742 or CYA_2059

8. pyruvate:thiamin diphosphate acetaldehydetransferase (decarboxylating), EC 1.2.4.1, 2.2.1.6, 4.1.1.1
   H(+) + H(+) + pyruvate + Thiamine diphosphate <=> CO(2) + 2-Hydroxyethyl-ThPP  (intracellular)
   Genes: CYA_0519 or CYA_2326 or CYA_1964 or CYA_2073 or CYA_2130 or CYA_0742 or CYA_2059

9. phosphate:oxaloacetate carboxy-lyase (adding phosphate;phosphoenolpyruvate-forming), EC 4.1.1.31
   H(+) + oxaloacetate + phosphate <=> CO(2) + H2O + phosphoenolpyruvate  (intracellular)
   Genes: CYA_0838

10. (S)-malate:NAD+ oxidoreductase (decarboxylating), EC 1.1.1.38, 1.1.1.39, 1.1.1.40, 4.1.1.3
   NAD(+) + (S)-malate <=> NADH(2-) + CO(2) + pyruvate  (intracellular)
   Genes: CYA_0662 or MetaCyc_GHFX_657_MONOMER

11. pyruvate:ferredoxin 2-oxidoreductase (CoA-acetylating), EC 1.2.7.-, 1.2.7.1
   H(+) + CO(2) + reduced ferredoxin + acetyl-CoA(4-) <=> CoA + oxidized ferredoxin + pyruvate  (intracellular)
   Genes: CYA_0477 or CYA_0519 or CYA_0742 or CYA_2059 or CYA_2326

12. (S)-Lactate:NAD+ oxidoreductase, EC 1.1.1.27
   H(+) + NADH(2-) + pyruvate <=> (S)-lactate + NAD(+)  (intracellular)
   Genes: CYA_2670 or MetaCyc_GHFX_2662_MONOMER

13. (S)-Lactate:ferricytochrome-c 2-oxidoreductase, EC 1.1.2.3
   2 H(+) + pyruvate + 2 ferrocytochrome c <=> (S)-lactate + 2 ferricytochrome c  (intracellular)
   Genes: CYA_2670

14. (S)-Lactate:oxaloacetate oxidoreductase, EC 1.1.99.7
   pyruvate + (S)-malate <=> (S)-lactate + oxaloacetate  (intracellular)
   Genes: CYA_2670

15. ATP:oxaloacetate carboxy-lyase (transphosphorylating;phosphoenolpyruvate-forming), EC 4.1.1.49
   CO(2) + ADP + phosphoenolpyruvate <=> ATP + oxaloacetate  (intracellular)
   Genes: CYA_0838

16. GTP:oxaloacetate carboxy-lyase (adding GTP;phosphoenolpyruvate-forming), EC 4.1.1.32
   H(+) + oxaloacetate + GTP <=> CO(2) + GDP(2-) + phosphoenolpyruvate  (intracellular)
   Genes: CYA_0838

17. ITP:oxaloacetate carboxy-lyase (adding ITP; phosphoenolpyruvate-forming), EC 4.1.1.32, 4.1.1.49
   H(+) + CO(2) + phosphoenolpyruvate + IDP <=> ITP(3-) + oxaloacetate  (intracellular)
   Genes: CYA_0838

18. (S)-malate:NAD+ oxidoreductase, EC 1.1.1.299, 1.1.1.37, 1.1.1.38
   H(+) + NADH(2-) + oxaloacetate <=> NAD(+) + (S)-malate  (intracellular)
   Genes: MetaCyc_GHFX_2662_MONOMER

19. (S)-malate hydro-lyase (fumarate-forming), EC 4.2.1.2
   H2O + fumarate(2-) <=> (S)-malate  (intracellular)
   Genes: CYA_2142 or MetaCyc_GHFX_2134_MONOMER

20. (S)-Malate:NADP+ oxidoreductase(oxaloacetate-decarboxylating), EC 1.1.1.38, 1.1.1.39, 1.1.1.40, 4.1.1.3
   CO(2) + pyruvate + NADPH <=> NADP(+) + (S)-malate  (intracellular)
   Genes: MetaCyc_GHFX_657_MONOMER

21. acetyl-CoA:glyoxylate C-acetyltransferase (thioester-hydrolysing, carboxymethyl-forming), EC 2.3.3.9, 4.1.3.2
   H2O + acetyl-CoA(4-) + glyoxylate <=> H(+) + CoA + (S)-malate  (intracellular)

22. enzyme N6-(dihydrolipoyl)lysine:NAD+ oxidoreductase, EC 1.8.1.4
   H(+) + NADH(2-) + Enzyme N6-(lipoyl)lysine <=> dihydrolipoylprotein + NAD(+)  (intracellular)
   Genes: CYA_2059 or CYA_0519 or CYA_0742 or CYA_2326

23. acetaldehyde:NAD+ oxidoreductase (CoA-acetylating), EC 1.2.1.10
   H(+) + NADH(2-) + acetyl-CoA(4-) <=> CoA + acetaldehyde + NAD(+)  (intracellular)
   Genes: CYA_0473 or MetaCyc_GHFX_470_MONOMER

24. (R)-Lactate:NAD+ oxidoreductase, EC 1.1.1.28
   H(+) + NADH(2-) + pyruvate <=> (R)-lactate + NAD(+)  (intracellular)
   Genes: MetaCyc_GHFX_1346_MONOMER

25. ATP:pyruvate 2-O-phosphotransferase, EC 2.7.1.40
   pyruvate + ATP <=> H(+) + ADP + phosphoenolpyruvate  (intracellular)
   Genes: CYA_1210 or CYA_2206 or CYA_1063 or CYA_0741 or MetaCyc_GHFX_1204_MONOMER or MetaCyc_GHFX_2198_MONOMER

26. ATP:pyruvate,water phosphotransferase, EC 2.7.9.2
   H2O + pyruvate + ATP <=> 2 H(+) + AMP + phosphoenolpyruvate + phosphate  (intracellular)
   Genes: CYA_0741 or CYA_1210 or CYA_2206 or MetaCyc_GHFX_736_MONOMER

27. NTP:pyruvate O2-phosphotransferase, EC 2.7.1.40
   pyruvate + ribonucleoside triphosphate <=> ribonucleoside diphosphate + phosphoenolpyruvate  (intracellular)
   Genes: CYA_1210 or CYA_2206 or CYA_0741

28. Acetyl-CoA:formate C-acetyltransferase, EC 1.97.1.4, 2.3.1.54
   CoA + pyruvate <=> acetyl-CoA(4-) + formate  (intracellular)
   Genes: CYA_0477 or CYA_0519 or CYA_0742 or CYA_2059 or CYA_2326 or MetaCyc_GHFX_474_MONOMER

29. acetyl-CoA:3-methyl-2-oxobutanoate C-acetyltransferase (thioester-hydrolysing, carboxymethyl-forming), EC 2.3.3.13, 4.1.3.12
   H2O + acetyl-CoA(4-) + 3-methyl-2-oxobutanoate <=> H(+) + CoA + (2S)-2-isopropylmalate(2-)  (intracellular)
   Genes: CYA_0566 or CYA_2223 or MetaCyc_GHFX_2215_MONOMER

30. acetyl-CoA:2-oxoglutarate C-acetyltransferase (thioester-hydrolysing, carboxymethyl forming), EC 2.3.3.14, 4.1.3.21
   H2O + 2-oxoglutarate + acetyl-CoA(4-) <=> H(+) + (2R)-homocitrate + CoA  (intracellular)
   Genes: CYA_1820 or MetaCyc_GHFX_1812_MONOMER

31. acetyl-CoA:phosphate acetyltransferase, EC 2.3.1.8
   CoA + acetyl phosphate(2-) <=> acetyl-CoA(4-) + phosphate  (intracellular)

32. Succinate:ubiquinone oxidoreductase, EC 1.3.5.1
   succinate(2-) + Ubiquinone <=> Ubiquinol + fumarate(2-)  (intracellular)
   Genes: CYA_0688

Subsystem: Pyruvate metabolism